A KEGG organism pathway
Organism: Niastella koreensis (Prokaryotes > Bacteria > Bacteroidota > Niastella)
Derived from the reference map by orthology, which does not show that the pathway is active here.

## Reaction sequence 1
Step 1: Nitrate => Nitrite. Nitrite + H2O + 2 Oxidized ferredoxin <=> Nitrate + 2 Reduced ferredoxin (R00791, EC 1.7.7.2). Catalysed by ferredoxin-nitrate reductase: Niako_5319.
Step 2: Nitrite => Ammonia. Ammonia + 3 NAD+ + 2 H2O <=> Nitrite + 3 NADH + 3 H+ (R00787, EC 1.7.1.15). Catalysed by nitrite reductase (NADH) large subunit: Niako_5323; nitrite reductase (NADH) small subunit: Niako_5322.

## Further reactions
* Nitrous oxide => Nitrogen. Nitrogen + 2 Ferricytochrome c + H2O <=> Nitrous oxide + 2 Ferrocytochrome c + 2 H+ (R02804, EC 1.7.2.4). Catalysed by nitrous-oxide reductase: Niako_5286.

Name of this pathway: Nitrogen cycle - Niastella koreensis
KEGG pathway nko01310
Class: Pathway map

This map is essentially the same as map00910 Nitrogen metabolism, but an emphasis here is how chemical compounds are transformed as a biogeochemical cycle and how different microorganisms are involved in specific transformation processes represented by KEGG module M numbers. They include: nitrogen fixation of converting atmospheric nitrogen to ammonia by diazotrophs, such as Rhizobium and Klebsiella, nitrification or oxidation of ammonia to nitrite and nitrate by denitrifying bacteria, such as Nitrosospira, denitrification or reduction of nitrate ultimately to molecular nitrogen by denitrifying bacteria, such as Pseudomonas, dissimilatory nitrate reduction from nitrate to ammonia by many bacteria including Enterobacteria, and annamox or anaerobic ammonium oxidation for conversion of nitrite and ammonium ion directly to molecular nitrogen by certain Planctomycetota. In the nitrogen cycle, eukaryotes are involved only in the energy-consuming assimilatory nitrate reduction. More details of organism groups responsible for each transformation step can be viewed from Taxonomy mapping.
